One subsystem of SRR22360839_bin.3 (ParkinsonLab/Chicken_microbiome), a genome-scale metabolic model of an organism or community that the file does not name: 7 reactions and 1 gene.

reaction | equation | compartment | EC | gene rule | PMID
L-Aspartate:2-oxoglutarate aminotransferase | 2-Oxoglutarate + L-Aspartate ⇌ L-Glutamate + Oxaloacetate | cytosol | 2.6.1.1 | k141_124059_1095_19 | -
L-Phenylalanine:2-oxoglutarate aminotransferase | 2-Oxoglutarate + L-Phenylalanine ⇌ L-Glutamate + Phenylpyruvate | cytosol | 2.6.1.1, 2.6.1.57, 2.6.1.27 | k141_124059_1095_19 | -
L-Tyrosine:2-oxoglutarate aminotransferase | 2-Oxoglutarate + L-Tyrosine ⇌ L-Glutamate + p-hydroxyphenylpyruvate | cytosol | 2.6.1.1 | k141_124059_1095_19 | -
L-Cysteine:2-oxoglutarate aminotransferase | 2-Oxoglutarate + L-Cysteine ⇌ L-Glutamate + Mercaptopyruvate | cytosol | 2.6.1.1 | k141_124059_1095_19 | -
L-Cysteate:2-oxoglutarate aminotransferase | 2-Oxoglutarate + L-Cysteate ⇌ L-Glutamate + 3-Sulfopyruvate | cytosol | 2.6.1.1 | k141_124059_1095_19 | -
3-Sulfino-L-alanine:2-oxoglutarate aminotransferase | 2-Oxoglutarate + 3-Sulfinoalanine ⇌ L-Glutamate + 3-Sulfinopyruvate | cytosol | 2.6.1.1 | k141_124059_1095_19 | -
L-erythro-4-Hydroxyglutamate:2-oxoglutarate aminotransferase | 2-Oxoglutarate + (2S,4R)-2-amino-4-hydroxypentanedioate ⇌ L-Glutamate + (2R)-2-hydroxy-4-oxopentanedioate | cytosol | 2.6.1.1 | k141_124059_1095_19 | -

Subsystem: (R)-cysteate degradation